A KEGG organism pathway
Organism: Thermococcus sp. 5-4 (Prokaryotes > Archaea > Methanobacteriota > Thermococcus)
Derived from the reference map by orthology, which does not show that the pathway is active here.

[Reaction sequence 1]
(1) D-Fructose 6-phosphate <=> D-arabino-Hex-3-ulose 6-phosphate. D-arabino-Hex-3-ulose 6-phosphate <=> D-Fructose 6-phosphate (R05339, EC 5.3.1.27). Catalysed by 3-hexulose-6-phosphate synthase / 6-phospho-3-hexuloisomerase: CDI07_02325.
(2) D-arabino-Hex-3-ulose 6-phosphate <=> D-Ribulose 5-phosphate. D-Ribulose 5-phosphate + Formaldehyde <=> D-arabino-Hex-3-ulose 6-phosphate (R05338, EC 4.1.2.43). Catalysed by 3-hexulose-6-phosphate synthase / 6-phospho-3-hexuloisomerase: CDI07_02325.
(3) D-Ribulose 5-phosphate <=> D-Ribose 5-phosphate. D-Ribose 5-phosphate <=> D-Ribulose 5-phosphate (R01056, EC 5.3.1.6). Catalysed by ribose 5-phosphate isomerase A: CDI07_01540.

[Further reactions]
D-Fructose 6-phosphate <=> alpha-D-Glucose 6-phosphate. alpha-D-Glucose 6-phosphate <=> D-Fructose 6-phosphate (R13199, EC 5.3.1.9). Catalysed by glucose-6-phosphate isomerase, archaeal: CDI07_01760.
alpha-D-Glucose 6-phosphate <=> beta-D-Glucose 6-phosphate (R02739, EC 5.3.1.9). Catalysed by glucose-6-phosphate isomerase, archaeal: CDI07_01760.
D-Fructose 1,6-bisphosphate <=> D-Glyceraldehyde 3-phosphate. D-Fructose 1,6-bisphosphate <=> Glycerone phosphate + D-Glyceraldehyde 3-phosphate (R01068, EC 4.1.2.13). Catalysed by fructose 1,6-bisphosphate aldolase/phosphatase: CDI07_07200; fructose-bisphosphate aldolase, class I: CDI07_05100.
D-Ribose 5-phosphate <=> 5-Phospho-alpha-D-ribose 1-diphosphate. ATP + D-Ribose 5-phosphate <=> AMP + 5-Phospho-alpha-D-ribose 1-diphosphate (R01049, EC 2.7.6.1). Catalysed by ribose-phosphate pyrophosphokinase: CDI07_07830.
D-Glyceraldehyde => D-Glycerate. D-Glyceraldehyde + H2O + Oxidized ferredoxin <=> D-Glycerate + H+ + Reduced ferredoxin (R08571, EC 1.2.7.5). Catalysed by aldehyde:ferredoxin oxidoreductase: CDI07_01385, CDI07_02870, CDI07_04425, CDI07_08070.
D-Fructose 1,6-bisphosphate => D-Fructose 6-phosphate. D-Fructose 1,6-bisphosphate + H2O <=> D-Fructose 6-phosphate + Orthophosphate (R00762, EC 3.1.3.11). Catalysed by fructose 1,6-bisphosphate aldolase/phosphatase: CDI07_07200.
D-Fructose 6-phosphate => D-Fructose 1,6-bisphosphate. ADP + D-Fructose 6-phosphate <=> AMP + D-Fructose 1,6-bisphosphate (R05805, EC 2.7.1.146). Catalysed by ADP-dependent phosphofructokinase/glucokinase: CDI07_01765, pfkC (CDI07_05830).
alpha-D-Glucose 6-phosphate <=> beta-D-Fructose 6-phosphate (R02740, EC 5.3.1.9). Catalysed by glucose-6-phosphate isomerase, archaeal: CDI07_01760.
D-Glycerate => 2-Phospho-D-glycerate. D-Glycerate + ATP <=> 2-Phospho-D-glycerate + ADP (R08572, EC 2.7.1.165). Catalysed by glycerate 2-kinase: CDI07_06635.
alpha-D-Ribose 1-phosphate <=> D-Ribose 5-phosphate (R01057, EC 5.4.2.2, 5.4.2.7). Catalysed by phosphomannomutase / phosphoglucomutase: glmM (CDI07_01790); phosphopentomutase: glmM (CDI07_09880).
2-Deoxy-D-ribose 1-phosphate <=> 2-Deoxy-D-ribose 5-phosphate (R02749, EC 5.4.2.7). Catalysed by phosphopentomutase: glmM.
2-Deoxy-D-ribose 5-phosphate <=> D-Glyceraldehyde 3-phosphate. 2-Deoxy-D-ribose 5-phosphate <=> D-Glyceraldehyde 3-phosphate + Acetaldehyde (R01066, EC 4.1.2.4). Catalysed by deoxyribose-phosphate aldolase: deoC (CDI07_08850).
D-Ribose 1,5-bisphosphate <=> D-Ribulose 1,5-bisphosphate (R10555, EC 5.3.1.29). Catalysed by ribose 1,5-bisphosphate isomerase: CDI07_08305.
alpha-D-Ribose 1-phosphate => D-Ribose 1,5-bisphosphate. ADP + alpha-D-Ribose 1-phosphate <=> AMP + D-Ribose 1,5-bisphosphate (R11535, EC 2.7.1.212). Catalysed by alpha-D-ribose-1-phosphate 5-kinase (ADP): CDI07_07305.

Name of this pathway: Pentose phosphate pathway - Thermococcus sp. 5-4
KEGG pathway thh00030
Class: Metabolism > Carbohydrate metabolism

[Modules complete in this genome]
PRPP biosynthesis, ribose-5P => PRPP (M00005)
Pentose phosphate pathway, archaea, fructose-6P => ribose-5P (M00580)
Pentose bisphosphate pathway (nucleoside degradation), archaea, nucleoside/NMP => 3-PGA/glycerone phosphate (M00968)
